B_crossotus (behzadk/ParaGEM): Methionine Metabolism
Organism: an organism or community that the file does not name
16 reactions and 11 genes.
The model file names no subsystems; reactions are grouped by the subsystem or pathway that their identifiers have in BiGG, VMH, KEGG or MetaCyc, so a group may be only a fragment of its pathway.

reaction | equation | compartment | EC | gene rule | PMID
Homoserine O trans acetylase | Acetyl-CoA + L-Homoserine <-> CoA + O Acetyl L homoserine | cytosol | 2.3.1.31 | EFF68261_1 or EFF68660_1 | -
O acetylhomoserine  thiol  lyase | Hydrogen sulfide + O Acetyl L homoserine -> Acetate + H+ + L-Homocysteine | cytosol | 2.5.1.49 | EFF68660_1 or EFF69444_1 or EFF69760_1 | -
Cystathionine beta synthase | L-Homocysteine + L-Serine -> L-Cystathionine + H2O | cytosol | 4.2.1.22 | EFF67635_1 | -
Cystathionine g lyase | L-Cystathionine + H2O -> 2-Oxobutanoate + L-Cysteine + Ammonium | cytosol | 4.4.1.1 | EFF69760_1 | -
Metb1 | L-Cysteine + O Acetyl L homoserine -> Acetate + L-Cystathionine + H+ | cytosol | 2.5.1.48 | EFF69760_1 | -
Cystathionine b-lyase | L-Cystathionine + H2O -> L-Homocysteine + Ammonium + Pyruvate | cytosol | 4.4.1.8 | EFF69759_1 or EFF69760_1 | -
Methionine synthase | 5-Methyltetrahydrofolate + L-Homocysteine -> H+ + L-Methionine + 5,6,7,8-Tetrahydrofolate | cytosol | 2.1.1.13 | EFF67701_1 or EFF69400_1 | -
Methionine adenosyltransferase | ATP + H2O + L-Methionine -> S-Adenosyl-L-methionine + Phosphate + Diphosphate | cytosol | 2.5.1.6 | EFF69035_1 | -
Cytosine 5 methyltransferase | S-Adenosyl-L-methionine + Cytosine <-> S-Adenosyl-L-homocysteine + H+ + 5-Methylcytosine | cytosol | 2.1.1.37 | - | -
S-adenosylhomocysteine nucleosidase | S-Adenosyl-L-homocysteine + H2O -> Adenine + S-Ribosyl-L-homocysteine | cytosol | 3.2.2.9 | EFF67379_1 | -
S-ribosylhomocysteine cleavage enzyme | S-Ribosyl-L-homocysteine -> 4,5-dihydroxy-2,3-pentanedione + L-Homocysteine | cytosol | 4.4.1.21 | EFF68466_1 | -
4,5-dihydroxy-2,3-pentanedione cyclization (spontaneous) | 4,5-dihydroxy-2,3-pentanedione -> H2O + 4-hydroxy-5-methyl-3(2H)-furanone | cytosol | - | none (spontaneous) | -
O-succinylhomoserine lyase (L-cysteine) | L-Cysteine + O-Succinyl-L-homoserine -> L-Cystathionine + H+ + Succinate | cytosol | 2.5.1.48 | EFF69760_1 | -
Homoserine O-succinyltransferase | L-Homoserine + Succinyl-CoA -> CoA + O-Succinyl-L-homoserine | cytosol | 2.3.1.46 | EFF68261_1 | -
O-succinylhomoserine lyase (H2S) | Hydrogen sulfide + O-Succinyl-L-homoserine -> H+ + L-Homocysteine + Succinate | cytosol | 2.5.1.48 | EFF68660_1 or EFF69760_1 | -
O succinylhomoserine lyase  elimination   reversible | H2O + O-Succinyl-L-homoserine -> 2-Oxobutanoate + H+ + Ammonium + Succinate | cytosol | 4.2.99.9 | EFF69760_1 | -

Genes: EFF67379_1, EFF68660_1, EFF69444_1, EFF69760_1, EFF69759_1, EFF67635_1, EFF68261_1, EFF69035_1, EFF67701_1, EFF69400_1, EFF68466_1